Starch and sucrose metabolism in Saccharomyces cerevisiae S288C
Subsystem of Model Exported from COBRA Toolbox (hongzhonglu/yeast_GEM_multi_omics_analysis), a genome-scale metabolic model of Saccharomyces cerevisiae S288C. It holds 11 reactions and 24 genes.

1. 1,3-beta-glucan synthase
   UDP-D-glucose => (1->3)-beta-D-glucan + H+ + UDP  (cytoplasm)
   Genes: (RHO1 [YPR165W] and FKS1 [YLR342W]) or (RHO1 [YPR165W] and GSC2 [YGR032W]) or (RHO1 [YPR165W] and FKS3 [YMR306W])
   Note: MetaNetX ID curated (PR #220)

2. 1,6-beta-glucan synthase
   UDP-D-glucose => (1->6)-beta-D-glucan + H+ + UDP  (cytoplasm)
   Genes: SKN1 [YGR143W] or KRE6 [YPR159W]

3. alpha,alpha-trehalase
   H2O + trehalose => 2 D-glucose  (cytoplasm)
   Genes: ATH1 [YPR026W] or NTH2 [YBR001C]

4. alpha,alpha-trehalose-phosphate synthase (UDP-forming)
   D-glucose 6-phosphate + UDP-D-glucose => alpha,alpha-trehalose 6-phosphate + H+ + UDP  (cytoplasm)
   Genes: (TPS1 [YBR126C] and TPS2 [YDR074W] and TSL1 [YML100W]) or (TPS1 [YBR126C] and TPS2 [YDR074W] and TPS3 [YMR261C])
   Note: MetaNetX ID curated (PR #220)

5. trehalose-phosphatase
   alpha,alpha-trehalose 6-phosphate + H2O => phosphate + trehalose  (cytoplasm)
   Genes: (TPS1 [YBR126C] and TPS2 [YDR074W] and TSL1 [YML100W]) or (TPS1 [YBR126C] and TPS2 [YDR074W] and TPS3 [YMR261C])

6. alpha,alpha-trehalase
   H2O + trehalose => 2 D-glucose  (cytoplasm)
   Genes: NTH1 [YDR001C]

7. exo-1,3-beta-glucan glucohydrase
   (1->3)-beta-D-glucan + H2O => D-glucose  (cytoplasm)
   Genes: EXG2 [YDR261C] or BGL2 [YGR282C] or EXG1 [YLR300W] or DSE4 [YNR067C] or SPR1 [YOR190W]

8. glycogen (starch) synthase
   UDP-D-glucose => glycogen + H+ + UDP  (cytoplasm)
   Genes: (GSY1 [YFR015C] and GLG2 [YJL137C]) or (GSY1 [YFR015C] and GLG1 [YKR058W]) or (GLG2 [YJL137C] and GSY2 [YLR258W]) or (GLG1 [YKR058W] and GSY2 [YLR258W])
   Note: MetaNetX ID curated (PR #220) | model.S(610,399) curated (PR #222)

9. glucan 1,4-alpha-glucosidase
   glycogen + H2O => D-glucose  (cytoplasm)
   Genes: GDB1 [YPR184W]

10. sucrose hydrolyzing enzyme
   H2O + sucrose => D-fructose + D-glucose  (cytoplasm)
   Genes: SUC2 [YIL162W]

11. alpha-glucosidase
   H2O + 6-O-alpha-D-glucopyranosyl-D-fructofuranose => D-fructose + D-glucose  (cytoplasm)

Genes: RHO1, FKS1, GSC2, FKS3, SKN1, KRE6, ATH1, NTH2, NTH1, TPS1, TPS2, TSL1, TPS3, EXG2, BGL2, EXG1, DSE4, SPR1, GDB1, GSY1, GLG2, GLG1, GSY2, SUC2